Gut microbiome atlas model msp_0005: Retinol metabolism
Organism: Escherichia coli (metagenomic species pangenome msp_0005)
5 reactions.
The model file names no subsystems; reactions are grouped by the subsystem or pathway that their identifiers have in BiGG, VMH, KEGG or MetaCyc, so a group may be only a fragment of its pathway.

reaction | equation | compartment | EC | gene rule | PMID
rxn01530: Retinol:NAD+ oxidoreductase | NADH + H+ + Retinal → NAD + Retinol | cytosol | 1.1.1.105, 1.1.1.1 | - | -
rxn02183: 11-cis-Retinol:NAD+ oxidoreductase | NADH + H+ + 11-cis-Retinal → NAD + 11-cis-Retinol | cytosol | 1.1.1.105, 1.1.1.- | - | -
rxn11890: retinol: NADP+ oxidoreductase | NADPH + H+ + Retinal → NADP + Retinol | cytosol | 1.1.1.-, 1.1.1.300 | - | -
rxn11891: 11-cis-retinol: NADP+ oxidoreductase | NADPH + H+ + 11-cis-Retinal → NADP + 11-cis-Retinol | cytosol | 1.1.1.- | - | -
rxn11894 | NADP + 9-cis-Retinol ⇌ NADPH + H+ + 9-cis-Retinal | cytosol | 1.1.1.- | - | -